# Cardiolipin Biosynthesis CL(8:0/14:0/i-14:0/i-16:0) (SMP0230385)

Organism: Homo sapiens
Category: Metabolite Pathway / Metabolic

## Summary
Cardiolipin (CL) is an important component of the inner mitochondrial membrane where it constitutes about 20% of the total lipid composition. It is essential for the optimal function of numerous enzymes that are involved in mitochondrial energy metabolism (Wikipedia). Cardiolipin biosynthesis occurs mainly in the mitochondria, but there also exists an alternative synthesis route for CDP-diacylglycerol that takes place in the endoplasmic reticulum. This second route may supplement this pathway. All membrane-localized enzymes are coloured dark green in the image. First, dihydroxyacetone phosphate (or glycerone phosphate) from glycolysis is used by the cytosolic enzyme glycerol-3-phosphate dehydrogenase [NAD(+)] to synthesize sn-glycerol 3-phosphate. Second, the mitochondrial outer membrane enzyme glycerol-3-phosphate acyltransferase esterifies an acyl-group to the sn-1 position of sn-glycerol 3-phosphate to form 1-acyl-sn-glycerol 3-phosphate (lysophosphatidic acid or LPA). Third, the enzyme 1-acyl-sn-glycerol-3-phosphate acyltransferase converts LPA into phosphatidic acid (PA or 1,2-diacyl-sn-glycerol 3-phosphate) by esterifying an acyl-group to the sn-2 position of the glycerol backbone. PA is then transferred to the inner mitochondrial membrane to continue cardiolipin synthesis. Fourth, magnesium-dependent phosphatidate cytidylyltransferase catalyzes the conversion of PA into CDP-diacylglycerol. Fifth, CDP-diacylglycerol--glycerol-3-phosphate 3-phosphatidyltransferase synthesizes phosphatidylglycerophosphate (PGP). Sixth, phosphatidylglycerophosphatase and protein-tyrosine phosphatase dephosphorylates PGP to form phosphatidylglycerol (PG). Last, cardiolipin synthase catalyzes the synthesis of cardiolipin by transferring a phosphatidyl group from a second CDP-diacylglycerol to PG. It requires a divalent metal cation cofactor.

## Reactions among these elements
1. Dihydroxyacetone phosphate + NADH => Glycerol 3-phosphate + NAD; catalyst: Glycerol-3-phosphate dehydrogenase [NAD(+)], cytoplasmic (GPD1)
2. Octanoyl-CoA + Glycerol 3-phosphate => Coenzyme A + LysoPA(8:0/0:0); catalyst: Glycerol-3-phosphate acyltransferase (GPAM)
3. LysoPA(8:0/0:0) + Tetradecanoyl-CoA  => Coenzyme A + PA(8:0/14:0); catalyst: 1-Acyl-sn-glycerol-3-phosphate acyltransferase epsilon

## Proteins
Glycerol-3-phosphate dehydrogenase [NAD(+)], cytoplasmic (GPD1, P21695); 1-Acyl-sn-glycerol-3-phosphate acyltransferase epsilon (AGPAT5, Q9NUQ2); Phosphatidate cytidylyltransferase 2 (CDS2, O95674); CDP-diacylglycerol--glycerol-3-phosphate 3-phosphatidyltransferase, mitochondrial (PGS1, Q32NB8); Phosphatidylglycerophosphatase and protein-tyrosine phosphatase 1 (PTPMT1, Q8WUK0); Cardiolipin synthase (CRLS1, Q9UJA2); Glycerol-3-phosphate acyltransferase

## Genes in the diagram
GPAM

## Metabolites
CDP-DG(i-14:0/i-16:0); Coenzyme A; Cytidine monophosphate; Cytidine triphosphate; Dihydroxyacetone phosphate; Glycerol 3-phosphate; Hydrogen Ion; LysoPA(8:0/0:0); NAD; NADH; Octanoyl-CoA; PA(8:0/14:0); PG(16:0/16:0); Phosphate; Pyrophosphate; Tetradecanoyl-CoA ; Water

## References
PMID 16678169, PMID 21173190, PMID 22409430, PMID 18238778, PMID 16460752, PMID 24549054, PMID 7772607, PMID 14702039, PMID 17974005